525284.18 (emmamglass/PATHGENN): Arginine and proline metabolism
Organism: Gardnerella vaginalis ATCC 14019
14 reactions and 12 genes.
The model file names no subsystems; reactions are grouped by the subsystem or pathway that their identifiers have in BiGG, VMH, KEGG or MetaCyc, so a group may be only a fragment of its pathway.
Gene identifiers with a prefix, such as gvg:HMPREF0421_20325, appear to be sequence matches in KEGG and can belong to other species.

1. L-erythro-4-Hydroxyglutamate:2-oxoglutarate aminotransferase (rxn32253_c), EC 2.6.1.1, 2.6.1.23
   (2S,4R)-2-amino-4-hydroxypentanedioate + 2-Oxoglutarate ⇌ (2R)-2-hydroxy-4-oxopentanedioate + L-Glutamate  (cytosol)
   Genes: gvg:HMPREF0421_20325

2. ATP-L-glutamate 5-phosphotransferase (rxn38123_c), EC 2.7.2.11
   ATP + L-Glutamate ⇌ ADP + L-Glutamyl 5-phosphate  (cytosol)
   Genes: gvg:HMPREF0421_20324

3. Glutamate-5-Semialdehyde Dehydrogenase, Glyoxysome (rxn34567_c), EC 1.2.1.41
   L-Glutamyl 5-phosphate + NADPH + H+ → L-Glutamate5-semialdehyde + NADP + Phosphate  (cytosol)
   Genes: gvg:HMPREF0421_20864

4. Amino-Acid N-Acetyltransferase (rxn33610_c), EC 2.3.1.1
   Acetyl-CoA + L-Glutamate → N-Acetyl-L-glutamate + CoA + H+  (cytosol)
   Genes: cig:E7741_00380

5. 4-Guanidinobutanamide amidohydrolase (rxn38142_c), EC 3.5.1.4
   4-Guanidinobutanamide + H2O → 4-Guanidinobutanoate + NH3  (cytosol)
   Genes: lagg:B0E33_10030 or vei:Veis_0353

6. Ornithine Decarboxylase (rxn31977_c), EC 4.1.1.17
   Ornithine + H+ → Putrescine + CO2  (cytosol)
   Genes: nsh:GXM_10276

7. Acetyl-Coa:Putrescine N-Acetyltransferase (rxn00855_c), EC 2.3.1.57
   Acetyl-CoA + Putrescine → N-Acetylputrescine + CoA + H+  (cytosol)
   Genes: frf:LO80_03075

8. rxn05124 (rxn05124_c), EC 1.4.3.-, 1.4.3.M3
   gamma-L-Glutamylputrescine + H2O + O2 → gamma-glutamyl-gamma-butyraldehyde + H2O2 + NH3  (cytosol)
   Genes: bac:BamMC406_5161

9. HPROa (rxn30397_c), EC 1.5.1.2
   trans-4-Hydroxy-L-proline + NAD ⇌ 3-Hydroxy-L-1-pyrroline-5-carboxylate + NADH + 2 H+  (cytosol)
   Genes: gvg:HMPREF0421_20704

10. L-hydroxyproline dehydrogenase (NADP) (rxn30398_c), EC 1.5.1.2
   NADP + trans-4-Hydroxy-L-proline ⇌ NADPH + 2 H+ + 3-Hydroxy-L-1-pyrroline-5-carboxylate  (cytosol)
   Genes: gvg:HMPREF0421_20704

11. L-Ornithine Ammonia-Lyase (Cyclizing; L-Proline-Forming) (rxn00471_c), EC 4.3.1.12
   Ornithine → L-Proline + NH3  (cytosol)
   Genes: car:cauri_1343

12. 1-pyrroline-5-carboxylate reductase (rxn38909_c), EC 1.5.1.2
   L-Proline + NADP ⇌ 1-Pyrroline-5-carboxylate + NADPH + 2 H+  (cytosol)
   Genes: gvg:HMPREF0421_20704

13. 1-pyrroline-5-carboxylate reductase (rxn38910_c), EC 1.5.1.2
   NAD + L-Proline ⇌ NADH + 2 H+ + 1-Pyrroline-5-carboxylate  (cytosol)
   Genes: gvg:HMPREF0421_20704

14. Proline Racemase (rxn00933_c), EC 5.1.1.4
   L-Proline → D-Proline  (cytosol)
   Genes: hdi:HDIA_0807

Genes: gvg:HMPREF0421_20325, lagg:B0E33_10030, vei:Veis_0353, gvg:HMPREF0421_20864, nsh:GXM_10276, gvg:HMPREF0421_20324, cig:E7741_00380, bac:BamMC406_5161, gvg:HMPREF0421_20704, frf:LO80_03075, hdi:HDIA_0807, car:cauri_1343